De Novo Triacylglycerol Biosynthesis TG(15:0/20:1(11Z)/20:3(5Z,8Z,11Z)) (SMP0017211, PW018086)

Organism: Homo sapiens
Category: Metabolite Pathway / Metabolic

Description:
A triglyceride (TG, triacylglycerol, TAG, or triacylglyceride) is an ester derived from glycerol and three fatty acids. Triglycerides are the main constituents of body fat in humans and other animals, as well as vegetable fat. They are also present in the blood to enable the bidirectional transference of adipose fat and blood glucose from the liver, and are a major component of human skin oils. (Wikipedia) De novo biosynthesis of triglycerides is also known as the phosphatidic acid pathway, and it is mainly associated with the liver and adipose tissue. All membrane-localized enzymes are coloured dark green in the image. First, dihydroxyacetone phosphate (or glycerone phosphate) from glycolysis is used by the cytosolic enzyme glycerol-3-phosphate dehydrogenase [NAD(+)] to synthesize sn-glycerol 3-phosphate. Second, the mitochondrial outer membrane enzyme glycerol-3-phosphate acyltransferase esterifies an acyl-group to the sn-1 position of sn-glycerol 3-phosphate to form 1-acyl-sn-glycerol 3-phosphate (lysophosphatidic acid or LPA). The next three steps are localized to the endoplasmic reticulum membrane. The enzyme 1-acyl-sn-glycerol-3-phosphate acyltransferase converts LPA into phosphatidic acid (1,2-diacyl-sn-glycerol 3-phosphate) by esterifying an acyl-group to the sn-2 position of the glycerol backbone. Next, magnesium-dependent phosphatidate phosphatase catalyzes the conversion of phosphatidic acid into diacylglycerol. Last, the enzyme diacylglycerol O-acyltransferase synthesizes triacylglycerol from diacylglycerol and a fatty acyl-CoA.

Proteins:
Glycerol-3-phosphate acyltransferase 1, mitochondrial (GPAM, Q9HCL2); Glycerol-3-phosphate dehydrogenase [NAD(+)], cytoplasmic (GPD1, P21695); 1-acyl-sn-glycerol-3-phosphate acyltransferase alpha (AGPAT1, Q99943); Diacylglycerol O-acyltransferase 1 (DGAT1, O75907); Phosphatidate phosphatase LPIN1 (LPIN1, Q14693)

Metabolites:
Coenzyme A; DG(15:0/20:1(11Z)/0:0); Dihydroxyacetone phosphate; Glycerol 3-phosphate; Gondoyl-CoA; Hydrogen Ion; LPA(15:0/0:0); Meadoyl-CoA; NAD; NADH; PA(15:0/20:1(11Z)); Pentadecanoyl-CoA; Phosphate; TG(15:0/20:1(11Z)/20:3(5Z,8Z,11Z)); Water

Reactions and transport:
1. NADH + Dihydroxyacetone phosphate + Hydrogen Ion => NAD + Glycerol 3-phosphate; catalysed by Glycerol-3-phosphate dehydrogenase [NAD(+)], cytoplasmic (GPD1)
2. Pentadecanoyl-CoA + Glycerol 3-phosphate => Coenzyme A + LPA(15:0/0:0); catalysed by Glycerol-3-phosphate acyltransferase 1, mitochondrial (GPAM)
3. Gondoyl-CoA + LPA(15:0/0:0) => Coenzyme A + PA(15:0/20:1(11Z)); catalysed by 1-acyl-sn-glycerol-3-phosphate acyltransferase alpha (AGPAT1)
4. Water + PA(15:0/20:1(11Z)) => DG(15:0/20:1(11Z)/0:0) + Phosphate; catalysed by Phosphatidate phosphatase LPIN1 (LPIN1)
5. DG(15:0/20:1(11Z)/0:0) + Meadoyl-CoA => Coenzyme A + TG(15:0/20:1(11Z)/20:3(5Z,8Z,11Z)); catalysed by Diacylglycerol O-acyltransferase 1 (DGAT1)

Linked pathways:
Glycolysis via Dihydroxyacetone phosphate

References:
PMID 18238778, PMID 21873652, PMID 16214399, PMID 8944226, PMID 24549054, PMID 7772607, PMID 14702039, PMID 17974005